One subsystem of AGORA2 Enterococcus faecalis TX0860, a genome-scale metabolic model of Enterococcus faecalis TX0860, version 2.01: 19 reactions and 31 genes.

- 5 Methyltetrahydropteroyltri L glutamate + S-Adenosyl-L-homocysteine + H+ <=> S-Adenosyl-L-methionine + Tetrahydropteroyltri L glutamate in the cytosol. Methyltransferase (EC 2.1.1.-), encoded by WP_002404635.1. MetaNetX MNXR29256.
- 3 S-Adenosyl-L-methionine <=> 3 5-Methylthioadenosine + 4 H+ + Nicotianamine in the cytosol. S-adenosyl-L-methionine:S-adenosyl-L-methionine 3-amino-3-carboxypropyltransferase, encoded by HMPREF9515_RS05510 or WP_002358341.1.
- S-Adenosyl-L-homocysteine + H2O <=> Adenosine + L-homocysteine in the cytosol. Adenosylhomocysteinase (EC 3.3.1.1), encoded by WP_002358986.1 or HMPREF9515_RS16350. MetaNetX MNXR578.
- L-homocysteine + L-serine => L-cystathionine + H2O in the cytosol. Cystathionine Beta-Synthase (EC 4.2.1.22), encoded by 749512.3.1733_8.peg or 749512.3.358_5.peg. Rhea 10115; KEGG R01290; MetaNetX MNXR97019.
- L-cystathionine + H2O => 2-Oxobutanoate + L-cysteine + Ammonium in the cytosol. Cystathionine G-Lyase (EC 4.4.1.1), encoded by HMPREF9515_RS12710. Rhea 14008; KEGG R01001; MetaNetX MNXR97012.
- H2O + O-Succinyl-L-homoserine <=> 2-Oxobutanoate + H+ + Ammonium + Succinate in the cytosol. O-succinylhomoserine lyase (elimination), reversible (EC 4.2.99.9), encoded by WP_002404691.1 or WP_002358342.1. MetaNetX MNXR84197.
- L-cysteine + O-Succinyl-L-homoserine <=> L-cystathionine + H+ + Succinate in the cytosol. O-succinylhomoserine lyase reversible (EC 4.2.99.9), encoded by WP_002358342.1 or WP_002404691.1. MetaNetX MNXR15065.
- L-cystathionine + H2O => L-homocysteine + Ammonium + Pyruvate in the cytosol. cystathionine b-lyase (EC 4.4.1.8), encoded by 749512.3.1964_18.peg or 749512.3.800_18.peg. MetaNetX MNXR93712.
- 3-Sulfolactate <=> H+ + Pyruvate + Sulfite in the cytosol. 3-sulfolactate bisulfite-lyase, encoded by WP_002358003.1 or HMPREF9515_RS09210.
- O-Acetyl-L-serine + Reduced thioredoxin + thiosulfate(2-) <=> Acetate + L-cysteine + H+ + Sulfite + Oxidized thioredoxin in the cytosol. cysteine synthase (Thiosulfate) (EC 2.5.1.47), encoded by HMPREF9515_RS05510 or WP_002358341.1. MetaNetX MNXR82091.
- L-cysteine + H2O => Hydrogen sulfide + Ammonium + Pyruvate in the cytosol. Cysteine Desulfhydrase (EC 4.4.1.1), encoded by HMPREF9515_RS12710 or (HMPREF9515_RS13960 or HMPREF9515_RS07800). MetaNetX MNXR82085.
- O-Acetyl-L-serine + Hydrogen sulfide => Acetate + L-cysteine + H+ in the cytosol. cysteine synthase (EC 2.5.1.47), encoded by 749512.3.1733_8.peg or 749512.3.358_5.peg. MetaNetX MNXR30965.
- L-Methionine Sulfoxide + Reduced thioredoxin <=> H2O + L-methionine + Oxidized thioredoxin in the cytosol. L-methionine-S-oxide reductase, reversible (EC 1.8.4.13, 1.8.4.14), encoded by HMPREF9515_RS05025. MetaNetX MNXR83306.
- ATP + H2O + L-methionine => S-Adenosyl-L-methionine + phosphate + Diphosphate in the cytosol. Methionine Adenosyltransferase (EC 2.5.1.6), encoded by HMPREF9515_RS15155. Rhea 21083; KEGG R00177; MetaNetX MNXR101407.
- S-Adenosyl-L-homocysteine + H2O <=> Adenine + S-Ribosyl-L-homocysteine in the cytosol. S-adenosylhomocysteine nucleosidase reversible (EC 3.2.2.9), encoded by HMPREF9515_RS08870 and HMPREF9515_RS08870. MetaNetX MNXR579.
- S-Ribosyl-L-homocysteine => 4,5-dihydroxy-2,3-pentanedione + L-homocysteine in the cytosol. S-ribosylhomocysteine cleavage enzyme (EC 4.4.1.21), encoded by HMPREF9515_RS10060 or WP_002357960.1. MetaNetX MNXR4623.
- 3-Mercaptolactate + NAD+ <=> H+ + 3-mercaptopyruvate + NADH in the cytosol. 3-Mercaptolactate:NAD+ Oxidoreductase (EC 1.1.1.27), encoded by WP_002358635.1 or HMPREF9515_RS08400 or HMPREF9515_RS06565 or WP_002356251.1. MetaNetX MNXR69411.
- Acetyl-CoA + L-serine => O-Acetyl-L-serine + CoA in the cytosol. Serine acetyltransferase (EC 2.3.1.30), encoded by 749512.3.1084_3.peg or 749512.3.2086_1.peg. MetaNetX MNXR4808.
- L-serine => Ammonium + Pyruvate in the cytosol. L-Serine Ammonia-Lyase Ec:4.3.1.17, encoded by (HMPREF9515_RS08760 or HMPREF9515_RS06330) and (HMPREF9515_RS06335 or HMPREF9515_RS08755). MetaNetX MNXR84190.

Genes: WP_002404635.1, WP_002358986.1, HMPREF9515_RS16350, HMPREF9515_RS08870, HMPREF9515_RS05510, WP_002358341.1, HMPREF9515_RS12710, HMPREF9515_RS13960, HMPREF9515_RS07800, 749512.3.1733_8.peg, 749512.3.358_5.peg, 749512.3.1964_18.peg, 749512.3.800_18.peg, WP_002358635.1, HMPREF9515_RS08400, HMPREF9515_RS06565, WP_002356251.1, HMPREF9515_RS15155, HMPREF9515_RS05025, HMPREF9515_RS10060, WP_002357960.1, 749512.3.1084_3.peg, 749512.3.2086_1.peg, WP_002358342.1, WP_002404691.1, WP_002358003.1, HMPREF9515_RS09210, HMPREF9515_RS08760, HMPREF9515_RS06330, HMPREF9515_RS06335, HMPREF9515_RS08755

Subsystem: Methionine and cysteine metabolism